One subsystem of Path2Models BMID000000141489, a genome-scale metabolic model of Paenibacillus mucilaginosus 3016: 27 reactions and 38 genes.
The model assigns no subsystems; reactions are grouped by the KEGG pathway of their KEGG reaction, so a group may be only a fragment of its pathway. Arrows are two-way because the pipeline did not curate directions.

1. D-fructose-1,6-bisphosphate D-glyceraldehyde-3-phosphate-lyase (glycerone-phosphate-forming), EC 4.1.2.13
   D-fructofuranose 1,6-bisphosphate(4-) <-> D-glyceraldehyde 3-phosphate + glycerone phosphate  (intracellular)
   Genes: PM3016_5731 or PM3016_7181

2. 2-dehydro-3-deoxy-D-gluconate-6-phosphate D-glyceraldehyde-3-phosphate-lyase, EC 4.1.2.-, 4.1.2.14
   pyruvate + D-glyceraldehyde 3-phosphate <-> 2-dehydro-3-deoxy-6-phosphonato-D-gluconate(3-)  (intracellular)
   Genes: PM3016_1837 or PM3016_4183 or PM3016_506

3. ATP:2-dehydro-3-deoxy-D-gluconate 6-phosphotransferase, EC 2.7.1.45
   H(+) + 2-dehydro-3-deoxy-6-phosphonato-D-gluconate(3-) + ADP <-> ATP + 2-dehydro-3-deoxy-D-gluconate  (intracellular)
   Genes: PM3016_505

4. 2-deoxy-D-ribose-5-phosphate acetaldehyde-lyase (D-glyceraldehyde-3-phosphate-forming), EC 4.1.2.4
   D-glyceraldehyde 3-phosphate + acetaldehyde <-> 2-deoxy-D-ribofuranose 5-phosphate(2-)  (intracellular)
   Genes: PM3016_4697

5. R02750, EC 2.7.1.15
   H(+) + 2-deoxy-D-ribofuranose 5-phosphate(2-) + ADP <-> ATP + Deoxyribose  (intracellular)
   Genes: PM3016_1340 or PM3016_2063

6. 2-deoxy-D-ribose 1-phosphate 1,5-phosphomutase, EC 5.4.2.7
   2-deoxy-alpha-D-ribose 1-phosphate(2-) <-> 2-deoxy-D-ribofuranose 5-phosphate(2-)  (intracellular)
   Genes: PM3016_4694

7. Sedoheptulose-7-phosphate:D-glyceraldehyde-3-phosphate glycolaldehyde transferase, EC 2.2.1.1
   sedoheptulose 7-phosphate(2-) + D-glyceraldehyde 3-phosphate <-> D-xylulose 5-phosphate(2-) + D-ribose 5-phosphate  (intracellular)
   Genes: PM3016_2230 or PM3016_2231 or PM3016_3347 or PM3016_3348 or PM3016_4191 or PM3016_4192 or PM3016_5684 or PM3016_579

8. ATP:D-ribose-5-phosphate diphosphotransferase, EC 2.7.6.1
   H(+) + AMP + 5-phosphoribosyl diphosphate <-> ATP + D-ribose 5-phosphate  (intracellular)
   Genes: PM3016_184 or PM3016_4437

9. D-Ribose 1,5-phosphomutase, EC 5.4.2.2, 5.4.2.7
   alpha-D-ribose 1-phosphate(2-) <-> D-ribose 5-phosphate  (intracellular)
   Genes: PM3016_4694 or PM3016_78

10. ATP:D-ribose 5-phosphotransferase, EC 2.7.1.15
   H(+) + ADP + D-ribose 5-phosphate <-> ATP + beta-D-ribose  (intracellular)
   Genes: PM3016_1340 or PM3016_2063

11. D-ribose-5-phosphate aldose-ketose-isomerase, EC 5.3.1.20, 5.3.1.6
   D-ribulose 5-phosphate(2-) <-> D-ribose 5-phosphate  (intracellular)
   Genes: PM3016_3602 or PM3016_39

12. D-Ribulose-5-phosphate 3-epimerase, EC 5.1.3.1
   D-xylulose 5-phosphate(2-) <-> D-ribulose 5-phosphate(2-)  (intracellular)
   Genes: PM3016_5239

13. 6-phospho-D-gluconate:NADP+ 2-oxidoreductase (decarboxylating), EC 1.1.1.-, 1.1.1.44
   CO(2) + D-ribulose 5-phosphate(2-) + NADPH <-> 6-phosphonatooxy-D-gluconate + NADP(+)  (intracellular)
   Genes: PM3016_5312 or PM3016_714

14. 6-Phospho-D-glucono-1,5-lactone lactonohydrolase, EC 3.1.1.31
   H2O + 6-O-phosphono-D-glucono-1,5-lactone <-> H(+) + 6-phosphonatooxy-D-gluconate  (intracellular)
   Genes: PM3016_519 or PM3016_6746

15. ATP:D-Gluconate 6-phosphotransferase, EC 2.7.1.12
   H(+) + 6-phosphonatooxy-D-gluconate + ADP <-> ATP + D-gluconate  (intracellular)
   Genes: PM3016_715

16. D-gluconate:NADP+ 2-oxidoreductase, EC 1.1.1.215
   H(+) + 2-dehydro-D-gluconate + NADPH <-> D-gluconate + NADP(+)  (intracellular)
   Genes: PM3016_3252

17. D-Gluconate:(acceptor) 2-oxidoreductase, EC 1.1.99.3
   H(+) + D-gluconate + FAD <-> H(+) + FADH2 + 2-dehydro-D-gluconate  (intracellular)
   Genes: PM3016_3252

18. D-glucose-6-phosphate:NADP+ 1-oxidoreductase, EC 1.1.1.49
   H(+) + 6-O-phosphono-D-glucono-1,5-lactone + NADPH <-> NADP(+) + beta-D-glucose 6-phosphate(2-)  (intracellular)
   Genes: PM3016_965

19. alpha-D-Glucose 6-phosphate ketol-isomerase, EC 5.1.3.15, 5.3.1.9
   alpha-D-glucose 6-phosphate(2-) <-> beta-D-glucose 6-phosphate(2-)  (intracellular)
   Genes: PM3016_582

20. D-arabino-hex-3-ulose-6-phosphate formaldehyde-lyase (D-ribulose-5-phosphate-forming), EC 4.1.2.-, 4.1.2.43
   D-ribulose 5-phosphate(2-) + formaldehyde <-> D-arabino-hex-3-ulose 6-phosphate(2-)  (intracellular)
   Genes: PM3016_7402

21. D-arabino-hex-3-ulose-6-phosphate isomerase, EC 5.3.1.27
   beta-D-fructofuranose 6-phosphate(2-) <-> D-arabino-hex-3-ulose 6-phosphate(2-)  (intracellular)
   Genes: PM3016_7401

22. D-Fructose 6-phosphate:D-glyceraldehyde-3-phosphate glycolaldehyde transferase, EC 2.2.1.1
   D-xylulose 5-phosphate(2-) + D-erythrose 4-phosphate(2-) <-> D-glyceraldehyde 3-phosphate + beta-D-fructofuranose 6-phosphate(2-)  (intracellular)
   Genes: PM3016_2230 or PM3016_2231 or PM3016_3347 or PM3016_3348 or PM3016_4191 or PM3016_4192 or PM3016_5684 or PM3016_579

23. sedoheptulose-7-phosphate:D-glyceraldehyde-3-phosphate glyceronetransferase, EC 2.2.1.2
   D-erythrose 4-phosphate(2-) + beta-D-fructofuranose 6-phosphate(2-) <-> sedoheptulose 7-phosphate(2-) + D-glyceraldehyde 3-phosphate  (intracellular)
   Genes: PM3016_1917 or PM3016_5683

24. ATP:D-fructose-6-phosphate 1-phosphotransferase, EC 2.7.1.11
   H(+) + D-fructofuranose 1,6-bisphosphate(4-) + ADP <-> ATP + beta-D-fructofuranose 6-phosphate(2-)  (intracellular)
   Genes: PM3016_1902 or PM3016_931

25. D-Fructose-1,6-bisphosphate 1-phosphohydrolase, EC 3.1.3.11
   H2O + D-fructofuranose 1,6-bisphosphate(4-) <-> beta-D-fructofuranose 6-phosphate(2-) + phosphate  (intracellular)
   Genes: PM3016_931 or PM3016_1902

26. alpha-D-Glucose 6-phosphate ketol-isomerase, EC 5.3.1.9
   beta-D-fructofuranose 6-phosphate(2-) <-> alpha-D-glucose 6-phosphate(2-)  (intracellular)
   Genes: PM3016_582

27. ADP:D-fructose-6-phosphate 1-phosphotransferase, EC 2.7.1.146
   H(+) + AMP + D-fructofuranose 1,6-bisphosphate(4-) <-> ADP + beta-D-fructofuranose 6-phosphate(2-)  (intracellular)
   Genes: PM3016_1902 or PM3016_931

Genes: PM3016_5731, PM3016_7181, PM3016_1902, PM3016_931, PM3016_582, PM3016_1837, PM3016_4183, PM3016_506, PM3016_1340, PM3016_2063, PM3016_4694, PM3016_4697, PM3016_184, PM3016_4437, PM3016_78, PM3016_2230, PM3016_2231, PM3016_3347, PM3016_3348, PM3016_4191, PM3016_4192, PM3016_5684, PM3016_579, PM3016_3602, PM3016_39, PM3016_5239, PM3016_5312, PM3016_714, PM3016_519, PM3016_6746, PM3016_965, PM3016_505, PM3016_715, PM3016_1917, PM3016_5683, PM3016_3252, PM3016_7402, PM3016_7401

Subsystem: Pentose phosphate pathway